Aminoacyl-tRNA biosynthesis in Buchnera aphidicola subsp. Acyrthosiphon pisum (strain LL01)
Subsystem of Path2Models BMID000000140757, a genome-scale metabolic model of Buchnera aphidicola subsp. Acyrthosiphon pisum (strain LL01). It holds 22 reactions and 44 genes.
The model assigns no subsystems; reactions are grouped by the KEGG pathway of their KEGG reaction, so a group may be only a fragment of its pathway. Arrows are two-way because the pipeline did not curate directions.

- (6S)-5,6,7,8-tetrahydrofolate + N-formylmethionyl-tRNA(fMet) <-> 10-formyltetrahydrofolate(2-) + Met-tRNA(Met) in the intracellular. 10-Formyltetrahydrofolate:L-methionyl-tRNA N-formyltransferase (EC 2.1.2.9), encoded by CWO_02630.
- H(+) + diphosphate(3-) + AMP + Met-tRNA(Met) <-> ATP + L-methionine zwitterion + tRNA(Met) in the intracellular. L-Methionine:tRNAMet ligase (AMP-forming) (EC 6.1.1.10), encoded by CWO_00530 or MetaCyc_BU109_MONOMER.
- ATP + L-glutamate + tRNA(Glu) <-> diphosphate(3-) + AMP + L-glutamyl-tRNA(Glu) in the intracellular. L-glutamate:tRNA(Glu) ligase (AMP-forming) (EC 6.1.1.17, 6.1.1.24), encoded by CWO_00320 or MetaCyc_BU070_MONOMER.
- H(+) + diphosphate(3-) + AMP + Asn-tRNA(Asn) <-> L-asparagine zwitterion + ATP + tRNA(Asn) in the intracellular. L-Asparagine:tRNA(Asn) ligase (AMP-forming) (EC 6.1.1.22), encoded by CWO_01895 or MetaCyc_BU360_MONOMER.
- H(+) + diphosphate(3-) + AMP + L-histidyl-tRNA(His) <-> L-histidine zwitterion + ATP + tRNA(His) in the intracellular. L-Histidine:tRNA(His) ligase (AMP-forming) (EC 6.1.1.21), encoded by CWO_01505 or MetaCyc_BU288_MONOMER.
- H(+) + diphosphate(3-) + AMP + L-phenylalanyl-tRNA(Phe) <-> ATP + tRNA(Phe) + L-phenylalanine in the intracellular. L-Phenylalanine:tRNA(Ala) ligase (AMP-forming) (EC 6.1.1.20), encoded by CWO_00635 or CWO_00640 or MetaCyc_BU129_MONOMER or MetaCyc_BU130_MONOMER.
- 2 H(+) + diphosphate(3-) + AMP + Arg-tRNA(Arg) <-> ATP + L-argininium(1+) + tRNA(Arg) in the intracellular. L-Arginine:tRNA(Arg) ligase (AMP-forming) (EC 6.1.1.19), encoded by CWO_01275 or MetaCyc_BU242_MONOMER.
- H(+) + diphosphate(3-) + AMP + Gln-tRNA(Gln) <-> ATP + L-glutamine zwitterion + tRNA(Gln) in the intracellular. L-Glutamine:tRNA(Gln) ligase (AMP-forming) (EC 6.1.1.18), encoded by CWO_02175 or MetaCyc_BU415_MONOMER.
- H(+) + ATP + L-cysteine zwitterion + tRNA(Cys) <-> diphosphate(3-) + AMP + L-cysteinyl-tRNA(Cys) in the intracellular. L-Cysteine:tRNA(Cys) ligase (AMP-forming) (EC 6.1.1.16), encoded by CWO_02580 or MetaCyc_BU487_MONOMER.
- H(+) + diphosphate(3-) + AMP + glycyl-tRNA(Gly) <-> glycine + ATP + tRNA(Gly) in the intracellular. glycine:tRNA(Gly) ligase (AMP-forming) (EC 6.1.1.14), encoded by CWO_00675 or MetaCyc_BU135_MONOMER or MetaCyc_BU136_MONOMER.
- ATP + L-aspartate(1-) + tRNA(Asp) <-> diphosphate(3-) + AMP + L-aspartyl-tRNA(Asn) in the intracellular. L-Aspartate:tRNA(Asp) ligase (AMP-forming) (EC 6.1.1.12, 6.1.1.23), encoded by CWO_01650 or MetaCyc_BU316_MONOMER.
- H(+) + diphosphate(3-) + AMP + L-seryl-tRNA(Ser) <-> ATP + L-serine + tRNA(Ser) in the intracellular. L-Serine:tRNA(Ser) ligase (AMP-forming) (EC 6.1.1.11), encoded by CWO_01635 or MetaCyc_BU313_MONOMER.
- H(+) + ATP + L-serine + tRNA(Sec) <-> diphosphate(3-) + AMP + L-seryl-tRNA(Sec) in the intracellular. L-serine:tRNASec ligase (AMP-forming) (EC 6.1.1.11), encoded by CWO_01635 or MetaCyc_BU313_MONOMER.
- H(+) + diphosphate(3-) + AMP + L-valyl-tRNA(Val) <-> L-valine zwitterion + ATP + tRNA(Val) in the intracellular. L-Valine:tRNAVal ligase (AMP-forming) (EC 6.1.1.9), encoded by CWO_01935 or MetaCyc_BU366_MONOMER.
- H(+) + diphosphate(3-) + AMP + Ala-tRNA(Ala) <-> ATP + L-alanine zwitterion + tRNA(Ala) in the intracellular. L-Alanine:tRNA(Ala) ligase (AMP-forming) (EC 6.1.1.7), encoded by CWO_02130 or MetaCyc_BU403_MONOMER.
- H(+) + ATP + L-lysinium(1+) + MNXM95609 <-> diphosphate(3-) + AMP + L-lysyl-tRNA(Lys) in the intracellular. L-Lysine:tRNALys ligase (AMP-forming) (EC 6.1.1.6), encoded by CWO_02295 or CWO_03055 or MetaCyc_BU437_MONOMER or MetaCyc_BU582_MONOMER.
- H(+) + diphosphate(3-) + AMP + Leu-tRNA(Leu) <-> L-leucine zwitterion + ATP + tRNA(Leu) in the intracellular. L-Leucine:tRNA(Leu) ligase (AMP-forming) (EC 6.1.1.4), encoded by CWO_02340 or MetaCyc_BU444_MONOMER.
- H(+) + diphosphate(3-) + AMP + L-threonyl-tRNA(Thr) <-> L-threonine zwitterion + ATP + tRNA(Thr) in the intracellular. L-Threonine:tRNA(Thr) ligase (AMP-forming) (EC 6.1.1.3), encoded by CWO_00615 or MetaCyc_BU125_MONOMER.
- H(+) + diphosphate(3-) + AMP + L-tryptophyl-tRNA(Trp) <-> ATP + tRNA(Trp) + L-tryptophan zwitterion in the intracellular. L-Tryptophan -tRNA(Trp) ligase (AMP-forming) (EC 6.1.1.2), encoded by CWO_02825 or MetaCyc_BU536_MONOMER.
- H(+) + diphosphate(3-) + AMP + L-tyrosyl-tRNA(Tyr) <-> ATP + L-tyrosine zwitterion + tRNA(Tyr) in the intracellular. L-Tyrosine:tRNA(Tyr) ligase (AMP-forming) (EC 6.1.1.1), encoded by CWO_00595 or MetaCyc_BU121_MONOMER.
- H(+) + diphosphate(3-) + AMP + L-isoleucyl-tRNA(Ile) <-> L-isoleucine zwitterion + ATP + tRNA(Ile) in the intracellular. L-Isoleucine:tRNA(Ile) ligase (AMP-forming) (EC 6.1.1.5), encoded by MetaCyc_BU149_MONOMER.
- H(+) + diphosphate(3-) + AMP + L-prolyl-tRNA(Pro) <-> L-proline + ATP + tRNA(Pro) in the intracellular. L-proline:tRNA(Pro) ligase (AMP-forming) (EC 6.1.1.15), encoded by MetaCyc_BU239_MONOMER.

Genes: CWO_02630, CWO_00320, MetaCyc_BU070_MONOMER, CWO_01895, MetaCyc_BU360_MONOMER, CWO_01505, MetaCyc_BU288_MONOMER, CWO_00635, CWO_00640, MetaCyc_BU129_MONOMER, MetaCyc_BU130_MONOMER, CWO_01275, MetaCyc_BU242_MONOMER, CWO_02175, MetaCyc_BU415_MONOMER, CWO_02580, MetaCyc_BU487_MONOMER, CWO_00675, MetaCyc_BU135_MONOMER, MetaCyc_BU136_MONOMER, CWO_01650, MetaCyc_BU316_MONOMER, CWO_01635, MetaCyc_BU313_MONOMER, CWO_00530, MetaCyc_BU109_MONOMER, CWO_01935, MetaCyc_BU366_MONOMER, CWO_02130, MetaCyc_BU403_MONOMER, CWO_02295, CWO_03055, MetaCyc_BU437_MONOMER, MetaCyc_BU582_MONOMER, CWO_02340, MetaCyc_BU444_MONOMER, CWO_00615, MetaCyc_BU125_MONOMER, CWO_02825, MetaCyc_BU536_MONOMER, CWO_00595, MetaCyc_BU121_MONOMER, MetaCyc_BU149_MONOMER, MetaCyc_BU239_MONOMER